1653434.0 (lanl/friendlyNets): Methane metabolism
Organism: Sellimonas intestinalis
6 reactions and 6 genes.
The model file names no subsystems; reactions are grouped by the subsystem or pathway that their identifiers have in BiGG, VMH, KEGG or MetaCyc, so a group may be only a fragment of its pathway.

1. D-arabino-hex-3-ulose-6-phosphate isomerase, EC 5.3.1.27
   D-arabino-6-Phospho-hex-3-ulose <=> D-fructose-6-phosphate  (cytosol)
   Genes: UOX62852.1

2. ATP:D-fructose-6-phosphate 1-phosphotransferase, EC 2.7.1.11
   D-fructose-6-phosphate + ATP => D-fructose-1,6-bisphosphate + ADP + H+  (cytosol)
   Genes: UOX62958.1 or UOX63491.1 or UOX62480.1

3. D-Fructose-1,6-bisphosphate 1-phosphohydrolase, EC 3.1.3.11
   H2O + D-fructose-1,6-bisphosphate => Phosphate + D-fructose-6-phosphate  (cytosol)
   Genes: UOX61543.1

4. D-fructose-1,6-bisphosphate D-glyceraldehyde-3-phosphate-lyase (glycerone-phosphate-forming), EC 4.1.2.13
   D-fructose-1,6-bisphosphate <=> Glycerone-phosphate + Glyceraldehyde3-phosphate  (cytosol)
   Genes: UOX63505.1

5. methanol:NAD+ oxidoreductase, EC 1.1.1.244
   Methanol + NAD => NADH + Formaldehyde + H+  (cytosol)

6. S-(hydroxymethyl)glutathione synthase, EC 4.4.1.22
   GSH + Formaldehyde <=> S-(Hydroxymethyl)glutathione  (cytosol)

Genes: UOX62958.1, UOX63491.1, UOX62480.1, UOX61543.1, UOX63505.1, UOX62852.1